Methionine Metabolism in Salmonella enterica subsp. enterica serovar Typhimurium str. LT2
Subsystem of Published model STM_v1_0, a genome-scale metabolic model of Salmonella enterica subsp. enterica serovar Typhimurium str. LT2. It holds 12 reactions and 15 genes.
The model file names no subsystems; reactions are grouped by the subsystem or pathway that their identifiers have in BiGG, VMH, KEGG or MetaCyc, so a group may be only a fragment of its pathway.

1. S adenosylhomocysteine nucleosidase, EC 3.2.2.9
   S-Adenosyl-L-homocysteine + H2O → Adenine + S-Ribosyl-L-homocysteine  (cytosol)
   Genes: pfs

2. S ribosylhomocysteine cleavage enzyme, EC 4.4.1.21
   S-Ribosyl-L-homocysteine → 4-5-dihydroxy-2-3-pentanedione + L-Homocysteine  (cytosol)
   Genes: luxS

3. 4 5 dihydroxy 2 3 pentanedione cyclization spontaneous
   4-5-dihydroxy-2-3-pentanedione → H2O + 4-hydroxy-5-methyl-3-2H-furanone  (cytosol)
   Genes: none (spontaneous)

4. methionine synthase, EC 2.1.1.13
   5-Methyltetrahydrofolate + L-Homocysteine → H + L-Methionine + 5-6-7-8-Tetrahydrofolate  (cytosol)
   Genes: STM4188.S or metE

5. methionine adenosyltransferase, EC 2.5.1.6
   ATP + H2O + L-Methionine → S-Adenosyl-L-methionine + Phosphate + Diphosphate  (cytosol)
   Genes: metK

6. methionine oxidation spontaneous
   Hydrogen-peroxide + L-Methionine → H2O + L-Methionine-Sulfoxide  (cytosol)
   Genes: none (spontaneous)

7. L methionine S oxide reductase, EC 1.8.4.13, 1.8.4.14
   L-Methionine-Sulfoxide + Reduced-thioredoxin → H2O + L-Methionine + Oxidized-thioredoxin  (cytosol)
   Genes: (msrA and trxC) or (msrA and trxA)

8. methionine oxidation 2 spontaneous
   Hydrogen-peroxide + L-Methionine → H2O + L-methionine-R-sulfoxide  (cytosol)
   Genes: none (spontaneous)

9. L methionine R sulfoxide reductase, EC 1.8.4.14
   L-methionine-R-sulfoxide + Reduced-thioredoxin → H2O + L-Methionine + Oxidized-thioredoxin  (cytosol)
   Genes: (yeaA and trxC) or (yeaA and trxA)

10. homoserine O succinyltransferase, EC 2.3.1.46
   L-Homoserine + Succinyl-CoA → Coenzyme-A + O-Succinyl-L-homoserine  (cytosol)
   Genes: metA

11. O succinylhomoserine lyase L cysteine, EC 2.5.1.48
   L-Cysteine + O-Succinyl-L-homoserine → L-Cystathionine + H + Succinate  (cytosol)
   Genes: metB or STM3624A

12. cystathionine b lyase, EC 4.4.1.8
   L-Cystathionine + H2O → L-Homocysteine + Ammonium + Pyruvate  (cytosol)
   Genes: malY or metC or STM1557

Genes: pfs, malY, metC, STM1557, metA, metK, STM4188.S, metE, msrA, trxC, trxA, yeaA, luxS, metB, STM3624A